Purine metabolism in an organism or community that the file does not name
Subsystem of SRR9220730.asm1 (Gibbons-Lab/2021_microbiome_course_data), a genome-scale metabolic model of an organism or community that the file does not name. It holds 11 reactions and 9 genes.
The model file names no subsystems; reactions are grouped by the subsystem or pathway that their identifiers have in BiGG, VMH, KEGG or MetaCyc, so a group may be only a fragment of its pathway.

1. DGTP:pyruvate 2-O-phosphotransferase, cytosol, EC 2.7.1.40
   DGDP + H+ + Phosphoenolpyruvate → DGTP + Pyruvate  (cytosol)
   Genes: k141_71_12
   Rhea 30791, 30792; KEGG R01858; MetaNetX MNXR95613

2. ANTDR
   ATP + Reduced FMN → DATP + FMN C17H19N4O9P + H2O  (cytosol)
   Genes: k141_33_14

3. AP3S
   ADP + ATP + 4 H+ → P1,P3-Bis(5-adenosyl) triphosphate + Diphosphate  (cytosol)
   Genes: k141_30_97

4. TPHAP
   H2O + P1,P3-Bis(5-adenosyl) triphosphate → ADP + AMP + 5 H+  (cytosol)

5. Deoxyguanosine kinase, EC 2.7.1.113, 2.7.1.145, 2.7.1.74
   ATP + Deoxyguanosine → ADP + DGMP + H+  (cytosol)
   Genes: k141_59_38
   Rhea 19201, 19202; KEGG R01967; MetaNetX MNXR97323

6. GDPDPKE
   ATP + GTP + 6 H+ → AMP + PppGpp  (cytosol)
   Genes: k141_19_5 or k141_65_31

7. GDTPR
   H2O + PppGpp → 8 H+ + Phosphate + Guanosine 3',5'-bis(diphosphate)  (cytosol)
   Genes: k141_19_5 or k141_58_24

8. PPGPPDPE
   H2O + PppGpp → GTP + 7 H+ + Diphosphate  (cytosol)
   Genes: k141_65_31

9. Ribosylpyrimidine nucleosidase, EC 3.2.2.1, 3.2.2.8
   Guanosine + H2O → Guanine + D-Ribose  (cytosol)
   Genes: k141_24_9 or k141_25_119
   Rhea 30771, 30772; KEGG R01677; MetaNetX MNXR100392

10. RNTR2_2
   Reduced FMN + GTP → DGTP + FMN C17H19N4O9P + H2O  (cytosol)
   Genes: k141_33_14

11. DATP:pyruvate O2-phosphotransferase Purine metabolism EC:2.7.1.40
   DADP + H+ + Phosphoenolpyruvate → DATP + Pyruvate  (cytosol)
   Genes: k141_71_12
   Rhea 30727, 30728; KEGG R01138; MetaNetX MNXR97145

Genes: k141_71_12, k141_33_14, k141_30_97, k141_59_38, k141_19_5, k141_65_31, k141_58_24, k141_24_9, k141_25_119